Primary bile acid biosynthesis in Lactiplantibacillus plantarum
Subsystem of Lactobacillus plantarum strain Nizo1839 (Tjmoutinho/Lactobacillus), a genome-scale metabolic model of Lactiplantibacillus plantarum. It holds 6 reactions and 4 genes.
The model file names no subsystems; reactions are grouped by the subsystem or pathway that their identifiers have in BiGG, VMH, KEGG or MetaCyc, so a group may be only a fragment of its pathway.

1. chenodeoxycholoyltaurine amidohydrolase (rxn02796_c), EC 3.5.1.24, 3.5.1.74
   H2O + Taurochenodeoxycholate ⇌ Taurine + Chenodiol  (cytosol)
   Genes: 1590_._229_._peg_._2500

2. Taurocholate amidohydrolase (rxn02015_c), EC 3.5.1.24
   H2O + Taurocholate ⇌ Taurine + Cholate  (cytosol)
   Genes: 1590_._229_._peg_._2500

3. Glycocholate amidohydrolase (rxn04068_c), EC 3.5.1.24
   H2O + Glycocholate ⇌ Glycine + Cholate  (cytosol)
   Genes: 1590_._229_._peg_._2500

4. Glycochenodeoxycholate amidohydrolase (rxn02795_c), EC 3.5.1.24
   H2O + Glycochenodeoxycholate ⇌ Glycine + Chenodiol  (cytosol)
   Genes: 1590_._229_._peg_._2500

5. 3alpha,7alpha,12alpha-trihydroxy-5beta-cholanoyl-CoA:propanoyl-CoA C-acyltransferase (rxn02639_c), EC 2.3.1.176
   Propionyl-CoA + Choloyl-CoA ⇌ CoA + 3alpha,7alpha,12alpha-Trihydroxy-5beta-24-oxocholestanoyl-CoA  (cytosol)
   Genes: 1590_._229_._peg_._1567 or 1590_._229_._peg_._2537 or 1590_._229_._peg_._442

6. Propanoyl-CoA:acetyl-CoA C-acyltransferase (rxn14138_c), EC 2.3.1.176
   Propionyl-CoA + Chenodeoxycholoyl-CoA ⇌ CoA + 3alpha,7alpha-Dihydroxy-5beta-24-oxocholestanoyl-CoA  (cytosol)
   Genes: 1590_._229_._peg_._1567 or 1590_._229_._peg_._2537 or 1590_._229_._peg_._442